Valine, leucine and isoleucine degradation in Sinorhizobium meliloti (strain AK83)
Subsystem of Path2Models BMID000000140734, a genome-scale metabolic model of Sinorhizobium meliloti (strain AK83). It holds 33 reactions and 48 genes.
The model assigns no subsystems; reactions are grouped by the KEGG pathway of their KEGG reaction, so a group may be only a fragment of its pathway. Arrows are two-way because the pipeline did not curate directions.

1. Acetyl-CoA:acetyl-CoA C-acetyltransferase, EC 2.3.1.16, 2.3.1.9
   CoA + acetoacetyl-CoA(4-) <=> 2 acetyl-CoA(4-)  (intracellular)
   Genes: Sinme_0177 or Sinme_0593 or Sinme_1596 or Sinme_3259 or Sinme_5985

2. (S)-3-hydroxy-3-methylglutaryl-CoA acetoacetate-lyase (acetyl-CoA-forming), EC 4.1.3.4
   acetoacetate + acetyl-CoA(4-) <=> (3S)-3-hydroxy-3-methylglutaryl-CoA(5-)  (intracellular)
   Genes: Sinme_4996 or MetaCyc_GJDT_5062_MONOMER

3. (S)-3-Hydroxy-3-methylglutaryl-CoA hydro-lyase (trans-3-methylglutaconyl-CoA-forming), EC 4.2.1.18
   H2O + 3-methylglutaconyl-CoA <=> (3S)-3-hydroxy-3-methylglutaryl-CoA(5-)  (intracellular)
   Genes: Sinme_4995 or MetaCyc_GJDT_5061_MONOMER

4. 3-Methylcrotonoyl-CoA:carbon-dioxide ligase (ADP-forming), EC 6.4.1.4
   H(+) + ADP + phosphate + 3-methylglutaconyl-CoA <=> ATP + 3-methylbut-2-enoyl-CoA + bicarbonate  (intracellular)
   Genes: Sinme_4997 or Sinme_4999

5. Propanoyl-CoA:carbon-dioxide ligase (ADP-forming), EC 6.4.1.3
   H(+) + (S)-methylmalonyl-CoA(5-) + ADP + phosphate <=> ATP + bicarbonate + propionyl-CoA(4-)  (intracellular)
   Genes: Sinme_4286 or Sinme_4287

6. (S)-Methylmalonate semialdehyde:NAD+ oxidoreductase (CoA-propanoylating), EC 1.2.1.27
   CoA + NAD(+) + (S)-methylmalonate semialdehyde <=> NADH(2-) + CO(2) + propionyl-CoA(4-)  (intracellular)
   Genes: Sinme_0429

7. R07603, EC 1.2.4.4
   2 H(+) + (S)-3-methyl-2-oxovalerate + Thiamine diphosphate <=> CO(2) + 2-Methyl-1-hydroxybutyl-TPP  (intracellular)
   Genes: Sinme_2988 or Sinme_2989 or Sinme_4150 or Sinme_1251 or Sinme_2990 or Sinme_2991 or Sinme_3101

8. R07604, EC 1.2.4.4
   H(+) + [Dihydrolipoyllysine-residue (2-methylpropanoyl)transferase] S-(2-methylbutanoyl)dihydrolipoyllysine + Thiamine diphosphate <=> 2-Methyl-1-hydroxybutyl-TPP + Enzyme N6-(lipoyl)lysine  (intracellular)
   Genes: Sinme_2988 or Sinme_2989 or Sinme_4150 or Sinme_1251 or Sinme_2990 or Sinme_2991 or Sinme_3101

9. enzyme N6-(dihydrolipoyl)lysine:NAD+ oxidoreductase, EC 1.8.1.4
   H(+) + NADH(2-) + Enzyme N6-(lipoyl)lysine <=> dihydrolipoylprotein + NAD(+)  (intracellular)
   Genes: Sinme_1251 or Sinme_2991 or Sinme_3101 or Sinme_3105 or Sinme_3106 or Sinme_4151 or Sinme_2988 or Sinme_2989 or Sinme_2990 or Sinme_4150 or Sinme_1246 or Sinme_1247 or Sinme_1248

10. (S)-2-methylbutanoyl-CoA:enzyme N6-(dihydrolipoyl)lysine S-(2-methylbutanoyl)transferase, EC 2.3.1.168
   dihydrolipoylprotein + 2-methylbutanoyl-CoA <=> CoA + [Dihydrolipoyllysine-residue (2-methylpropanoyl)transferase] S-(2-methylbutanoyl)dihydrolipoyllysine  (intracellular)
   Genes: Sinme_2990 or Sinme_1251 or Sinme_2988 or Sinme_2989 or Sinme_2991 or Sinme_3101 or Sinme_4150

11. 2-methylpropanoyl-CoA:enzyme N6-(dihydrolipoyl)lysine S-(2-methylpropanoyl)transferase, EC 2.3.1.168
   dihydrolipoylprotein + isobutyryl-CoA <=> CoA + [Dihydrolipoyllysine-residue (2-methylpropanoyl)transferase] S-(2-methylpropanoyl)dihydrolipoyllysine  (intracellular)
   Genes: Sinme_2990

12. R07600, EC 1.2.4.4
   H(+) + [Dihydrolipoyllysine-residue (2-methylpropanoyl)transferase] S-(2-methylpropanoyl)dihydrolipoyllysine + Thiamine diphosphate <=> 2-Methyl-1-hydroxypropyl-TPP + Enzyme N6-(lipoyl)lysine  (intracellular)
   Genes: Sinme_2988 or Sinme_2989 or Sinme_4150

13. R07599, EC 1.2.4.4
   2 H(+) + 3-methyl-2-oxobutanoate + Thiamine diphosphate <=> CO(2) + 2-Methyl-1-hydroxypropyl-TPP  (intracellular)
   Genes: Sinme_2988 or Sinme_2989 or Sinme_4150

14. R07601, EC 1.2.4.4
   2 H(+) + 4-methyl-2-oxopentanoate + Thiamine diphosphate <=> CO(2) + 3-Methyl-1-hydroxybutyl-TPP  (intracellular)
   Genes: Sinme_2988 or Sinme_2989 or Sinme_4150

15. R07602, EC 1.2.4.4
   H(+) + [Dihydrolipoyllysine-residue (2-methylpropanoyl)transferase] S-(3-methylbutanoyl)dihydrolipoyllysine + Thiamine diphosphate <=> 3-Methyl-1-hydroxybutyl-TPP + Enzyme N6-(lipoyl)lysine  (intracellular)
   Genes: Sinme_2988 or Sinme_2989 or Sinme_4150

16. 3-methylbutanoyl-CoA:enzyme N6-(dihydrolipoyl)lysine S-(3-methylbutanoyl)transferase, EC 2.3.1.168
   dihydrolipoylprotein + isovaleryl-CoA <=> CoA + [Dihydrolipoyllysine-residue (2-methylpropanoyl)transferase] S-(3-methylbutanoyl)dihydrolipoyllysine  (intracellular)
   Genes: Sinme_2990

17. 3-Hydroxy-2-methylpropanoate:NAD+ oxidoreductase, EC 1.1.1.31, 1.1.1.35
   3-hydroxy-2-isobutyrate + NAD(+) <=> H(+) + NADH(2-) + (S)-methylmalonate semialdehyde  (intracellular)
   Genes: Sinme_0176 or MetaCyc_GJDT_4356_MONOMER or MetaCyc_GJDT_4383_MONOMER or MetaCyc_GJDT_4425_MONOMER or MetaCyc_GJDT_1635_MONOMER

18. (S)-Methylmalonate semialdehyde:NAD+ oxidoreductase, EC 1.2.1.3
   H2O + NAD(+) + (S)-methylmalonate semialdehyde <=> 2 H(+) + NADH(2-) + methylmalonate(2-)  (intracellular)
   Genes: Sinme_3282 or Sinme_4533 or Sinme_4900 or Sinme_6222

19. (2S,3S)-3-hydroxy-2-methylbutanoyl-CoA:NAD+ oxidoreductase, EC 1.1.1.178, 1.1.1.35
   H(+) + NADH(2-) + 2-methylacetoacetyl-CoA(4-) <=> (2S,3S)-3-hydroxy-2-methylbutanoyl-CoA(4-) + NAD(+)  (intracellular)
   Genes: Sinme_0176

20. (2S,3S)-3-Hydroxy-2-methylbutanoyl-CoA hydro-liase, EC 4.2.1.17
   H2O + 2-methylbut-2-enoyl-CoA <=> (2S,3S)-3-hydroxy-2-methylbutanoyl-CoA(4-)  (intracellular)
   Genes: Sinme_0176 or Sinme_3697 or Sinme_4290

21. L-leucine:NAD+ oxidoreductase (deaminating), EC 1.4.1.9
   H(+) + NADH(2-) + NH4(+) + 4-methyl-2-oxopentanoate <=> L-leucine zwitterion + H2O + NAD(+)  (intracellular)
   Genes: Sinme_0681 or Sinme_3548

22. L-Leucine:2-oxoglutarate aminotransferase, EC 2.6.1.42, 2.6.1.6, 2.6.1.67
   4-methyl-2-oxopentanoate + L-glutamate <=> L-leucine zwitterion + 2-oxoglutarate  (intracellular)
   Genes: Sinme_0681 or Sinme_3548 or MetaCyc_GJDT_3610_MONOMER

23. L-Valine:2-oxoglutarate aminotransferase, EC 2.6.1.42, 2.6.1.6
   3-methyl-2-oxobutanoate + L-glutamate <=> L-valine zwitterion + 2-oxoglutarate  (intracellular)
   Genes: Sinme_0681 or Sinme_3548 or MetaCyc_GJDT_3610_MONOMER

24. L-Isoleucine:2-oxoglutarate aminotransferase, EC 2.6.1.42, 2.6.1.67
   2-oxoglutarate + L-isoleucine zwitterion <=> (S)-3-methyl-2-oxovalerate + L-glutamate  (intracellular)
   Genes: Sinme_0681 or Sinme_3548 or MetaCyc_GJDT_3610_MONOMER

25. L-Isoleucine:oxygen oxidoreductase (deaminating), EC 1.4.3.2
   H2O + L-isoleucine zwitterion + dioxygen <=> NH4(+) + hydrogen peroxide + (S)-3-methyl-2-oxovalerate  (intracellular)
   Genes: Sinme_0681 or Sinme_3548

26. L-Valine:NAD+ oxidoreductase(deaminating), EC 1.4.1.23, 1.4.1.9
   H(+) + NADH(2-) + NH4(+) + 3-methyl-2-oxobutanoate <=> L-valine zwitterion + H2O + NAD(+)  (intracellular)
   Genes: Sinme_0681 or Sinme_3548

27. L-3-amino-isobutanoate:2-oxoglutarate aminotransferase, EC 2.6.1.22
   2-oxoglutarate + (S)-3-aminoisobutyric acid zwitterion <=> L-glutamate + (S)-methylmalonate semialdehyde  (intracellular)
   Genes: MetaCyc_GJDT_4918_MONOMER

28. L-Alanine:3-oxopropanoate aminotransferase, EC 2.6.1.18
   L-alanine zwitterion + (S)-methylmalonate semialdehyde <=> (S)-3-aminoisobutyric acid zwitterion + pyruvate  (intracellular)
   Genes: Sinme_2452 or Sinme_3285

29. 3-Hydroxyisopentyl-CoA hydro-lyase, EC 4.2.1.17
   H2O + 3-methylbut-2-enoyl-CoA <=> 3-hydroxyisovaleryl-CoA  (intracellular)
   Genes: Sinme_0176 or Sinme_3697 or Sinme_4290

30. 3-methylbutanoyl-CoA:(acceptor) 2,3-oxidoreductase, EC 1.3.8.4, 1.3.8.7, 1.3.99.10, 1.3.99.3
   H(+) + isovaleryl-CoA + FAD <=> H(+) + FADH2 + 3-methylbut-2-enoyl-CoA  (intracellular)
   Genes: Sinme_5000

31. (R)-Methylmalonyl-CoA CoA-carbonylmutase, EC 5.4.99.2
   succinyl-CoA(5-) <=> (R)-methylmalonyl-CoA(5-)  (intracellular)
   Genes: Sinme_4285

32. Methylmalonyl-CoA epimerase, EC 5.1.99.1
   (R)-methylmalonyl-CoA(5-) <=> (S)-methylmalonyl-CoA(5-)  (intracellular)
   Genes: Sinme_1079 or Sinme_2283

33. (S)-3-Hydroxyisobutyryl-CoA hydro-lyase, EC 4.2.1.17
   H2O + methacrylyl-CoA <=> (S)-3-hydroxyisobutyryl-CoA  (intracellular)
   Genes: Sinme_0176 or Sinme_3697 or Sinme_4290